Reactions with no subsystem in Pantoea ananatis LMG 5342 (part 1 of 6)
Subsystem of Path2Models BMID000000140822, a genome-scale metabolic model of Pantoea ananatis LMG 5342. It holds 909 reactions and 631 genes.

1. Cystathionine L-homocysteine-lyase (deaminating), EC 4.4.1.8
   H2O + cystathionine <-> homocysteine zwitterion + NH4(+) + pyruvate  (intracellular)
   Genes: PANA5342_0709 or PANA5342_1948

2. MNXR2930_i, EC 2.1.1.10
   H(+) + 2 L-methionine zwitterion <-> S-methyl-L-methionine zwitterion + homocysteine zwitterion  (intracellular)
   Genes: MetaCyc_GJWO_1083_MONOMER or MetaCyc_GJWO_2651_MONOMER or MetaCyc_GJWO_3401_MONOMER

3. R07641, EC 6.3.4.16, 6.3.5.5
   2 H(+) + carbamoyl phosphate(2-) + 2 ADP + phosphate <-> NH4(+) + 2 ATP + bicarbonate  (intracellular)
   Genes: MetaCyc_GJWO_806_MONOMER or MetaCyc_GJWO_3698_MONOMER or MetaCyc_GJWO_3699_MONOMER

4. biotin-carboxyl-carrier-protein:carbon-dioxide ligase (ADP-forming), EC 6.3.4.14
   ATP + bicarbonate + Holo-[carboxylase] <-> Carboxybiotin-carboxyl-carrier protein + ADP + phosphate  (intracellular)
   Genes: PANA5342_0471 or PANA5342_0472 or PANA5342_1386 or PANA5342_3499

5. Acetyl-CoA:carbon-dioxide ligase (ADP-forming), EC 6.4.1.2
   acetyl-CoA(4-) + Carboxybiotin-carboxyl-carrier protein <-> malonyl-CoA(5-) + Holo-[carboxylase]  (intracellular)
   Genes: PANA5342_0471 or PANA5342_0472 or PANA5342_1386 or PANA5342_3499

6. MNXR20175_i, EC 6.3.4.14
   H(+) + a carboxylated-biotinylated [BCCP dimer] + ADP + phosphate <-> ATP + bicarbonate + a biotinylated [BCCP dimer]  (intracellular)
   Genes: MetaCyc_GJWO_488_MONOMER

7. MNXR61460_i, EC 1.2.1.27
   H(+) + NADH(2-) + bicarbonate + propanoyl-CoA <-> CoA + H2O + 2-methyl-3-oxopropanoate + NAD(+)  (intracellular)
   Genes: MetaCyc_GJWO_312_MONOMER

8. 2-Propyn-1-al:NAD+ oxidoreductase, EC 1.2.1.3
   H2O + prop-2-ynal + NAD(+) <-> 2 H(+) + NADH(2-) + propynoate  (intracellular)
   Genes: PANA5342_2659 or PANA5342_3316

9. pyruvate:NAD+ 2-oxidoreductase (CoA-acetylating), EC 1.2.1.-, 1.2.1.51, 1.2.4.1, 1.8.1.4, 2.3.1.12
   CoA + pyruvate + NAD(+) <-> NADH(2-) + CO(2) + acetyl-CoA(4-)  (intracellular)
   Genes: PANA5342_2932 or PANA5342_3565 or PANA5342_3566 or PANA5342_3567 or MetaCyc_GJWO_3626_MONOMER

10. MNXR63000_i
   H(+) + CoA + H2O + N-acetylglutaminylglutamine <-> acetyl-CoA(4-) + 2 L-glutamine zwitterion  (intracellular)

11. MNXR24111_i, EC 2.3.1.12
   CoA + a [pyruvate dehydrogenase E2 protein] N6-S-acetyldihydrolipoyl-L-lysine <-> a [pyruvate dehydrogenase E2 protein] N6-dihydrolipoyl-L-lysine + acetyl-CoA(4-)  (intracellular)
   Genes: MetaCyc_GJWO_3626_MONOMER

12. MNXR24110_i, EC 1.8.1.4
   H(+) + NADH(2-) + a [pyruvate dehydrogenase E2 protein] N6-lipoyl-L-lysine <-> a [pyruvate dehydrogenase E2 protein] N6-dihydrolipoyl-L-lysine + NAD(+)  (intracellular)
   Genes: MetaCyc_GJWO_3626_MONOMER

13. 2-Oxoglutarate dehydrogenase complex, EC 1.2.1.52, 1.2.4.2, 1.8.1.4, 2.3.1.61
   CoA + 2-oxoglutarate + NAD(+) <-> NADH(2-) + CO(2) + succinyl-CoA(5-)  (intracellular)
   Genes: PANA5342_3113 or PANA5342_3114 or PANA5342_3565

14. 2-oxoglutarate:[dihydrolipoyllysine-residue succinyltransferase]-lipoyllysine 2-oxidoreductase (decarboxylating, acceptor-succinylating), EC 1.2.4.2
   2 H(+) + 2-oxoglutarate + Enzyme N6-(lipoyl)lysine <-> CO(2) + [Dihydrolipoyllysine-residue succinyltransferase] S-succinyldihydrolipoyllysine  (intracellular)
   Genes: PANA5342_3113 or PANA5342_3114 or PANA5342_3565

15. RXN-13158.c, EC 1.1.1.85
   NAD(+) + (2R,3S)-3-isopropylmalate(2-) <-> NADH(2-) + CO(2) + 4-methyl-2-oxopentanoate  (intracellular)
   Genes: PANA5342_3605 or MetaCyc_GJWO_3665_MONOMER

16. MNXR36837_i, EC 2.3.1.41
   CO(2) + a 3-oxoacyl-[acp] + holo-[acyl-carrier protein] <-> a 2,3,4-saturated fatty acyl-[acp] + a malonyl-[acp]  (intracellular)
   Genes: MetaCyc_GJWO_1409_MONOMER or MetaCyc_GJWO_2781_MONOMER or MetaCyc_GJWO_2785_MONOMER

17. MNXR63931_i, EC 2.3.1.51
   a 1,2-diacylglycerol-3-phosphate + holo-[acyl-carrier protein] <-> 1-acyl-sn-glycerol 3-phosphate + a 2,3,4-saturated fatty acyl-[acp]  (intracellular)

18. acyl-ACP:sn-glycerol-3-phosphate 1-O-acyltransferase, EC 2.3.1.15
   sn-glycerol 3-phosphate(2-) + acyl-[acyl-carrier protein] <-> 1-acyl-sn-glycerol 3-phosphate + holo-[acyl-carrier protein]  (intracellular)
   Genes: MetaCyc_GJWO_4232_MONOMER

19. acyl-ACP:1-acyl-sn-glycerol-3-phosphate 2-O-acyltransferase, EC 2.3.1.51
   a 1,2-diacylglycerol-3-phosphate + holo-[acyl-carrier protein] <-> 1-acyl-sn-glycerol 3-phosphate + acyl-[acyl-carrier protein]  (intracellular)
   Genes: MetaCyc_GJWO_721_MONOMER

20. RXN-13835
   acyl-[acyl-carrier protein] + a reduced flavodoxin + dioxygen <-> a 7-hydroxy-long-chain acyl-[acp]: + an oxidized flavodoxin + H2O  (intracellular)

21. MNXR24365_i
   H2O + dATP + an oxidized flavodoxin <-> ATP + a reduced flavodoxin  (intracellular)

22. RXN-13837
   7-oxoheptanoyl-[acyl-carrier-protein]: + an oxidized flavodoxin + H2O <-> a pimelyl-[acp] + a reduced flavodoxin + H(+)  (intracellular)

23. MNXR21513_i, EC 3.1.1.85
   H(+) + a pimelyl-[acp] + methanol <-> a pimelyl-[acp] methyl ester + H2O  (intracellular)

24. MNXR21512_i, EC 1.3.1.10
   H(+) + an enoylpimelyl-[acp] methyl ester + NADPH <-> a pimelyl-[acp] methyl ester + NADP(+)  (intracellular)
   Genes: MetaCyc_GJWO_2182_MONOMER

25. 3-succinoylsemialdehyde-pyridine dehydrogenase, EC 1.2.1.83
   2 H(+) + NADPH + 4-oxo-4-(pyridin-3-yl)butanoate <-> 4-oxo-4-(pyridin-3-yl)butanal + H2O + NADP(+)  (intracellular)

26. pesudooxynicotine oxidase, EC 1.4.3.24
   H2O + dioxygen + pseudooxynicotine <-> 4-oxo-4-(pyridin-3-yl)butanal + hydrogen peroxide + methylammonium  (intracellular)

27. MNXR64075_i, EC 1.1.1.100
   H(+) + a cis,cis-delta11,23-3-oxo-C42:2-[acp] + NADPH <-> a cis,cis-delta11,23-3-hydroxyC42:2-[acp] + NADP(+)  (intracellular)
   Genes: MetaCyc_GJWO_2296_MONOMER or MetaCyc_GJWO_2783_MONOMER

28. MNXR23874_i, EC 1.1.1.100
   H(+) + NADPH + a 3-oxo-dodecanoyl-[acp] <-> a (R)-3-hydroxydodecanoyl-[acp] + NADP(+)  (intracellular)
   Genes: MetaCyc_GJWO_2296_MONOMER or MetaCyc_GJWO_2783_MONOMER

29. MNXR64058_i, EC 1.1.1.100
   H(+) + a cis,cis-delta5,17-3-oxo-C36:2-[acp] + NADPH <-> a cis,cis-delta5,17-3-hydroxyC36:2[acp] + NADP(+)  (intracellular)
   Genes: MetaCyc_GJWO_2296_MONOMER or MetaCyc_GJWO_2783_MONOMER

30. RXN-14014
   (4S)-4-hydroxy-2,3,4,5-tetrahydro-(2S)-dipicolinate + NADPH + H(+) <-> (S)-2,3,4,5-tetrahydrodipicolinate(2-) + NADP(+) + H2O  (intracellular)
   Genes: MetaCyc_GJWO_3700_MONOMER

31. MNXR64025_i, EC 1.1.1.100
   H(+) + a cis,cis-delta17,35-3-oxo-C54:2-[acp] + NADPH <-> a cis,cis-delta17,35-3-hydroxyC54:2-[acp] + NADP(+)  (intracellular)
   Genes: MetaCyc_GJWO_2296_MONOMER or MetaCyc_GJWO_2783_MONOMER

32. MNXR23871_i, EC 1.1.1.100
   H(+) + NADPH + a 3-oxo-decanoyl-[acp] <-> NADP(+) + an (R)-3-hydroxydecanoyl-[acp]  (intracellular)
   Genes: MetaCyc_GJWO_2296_MONOMER or MetaCyc_GJWO_2783_MONOMER

33. MNXR20342_i, EC 4.2.1.59
   H2O + a trans-Δ2-decenoyl-[acp] <-> an (R)-3-hydroxydecanoyl-[acp]  (intracellular)

34. MNXR64037_i, EC 1.1.1.100
   H(+) + a cis,cis-delta9,21-3-oxo-C40:2-[acp] + NADPH <-> a cis,cis-delta9,21-3-hydroxyC40:2-[acp] + NADP(+)  (intracellular)
   Genes: MetaCyc_GJWO_2296_MONOMER or MetaCyc_GJWO_2783_MONOMER

35. MNXR23868_i, EC 1.1.1.100
   H(+) + NADPH + a 3-oxo-octanoyl-[acp] <-> a (R)-3-hydroxyoctanoyl-[acp] + NADP(+)  (intracellular)
   Genes: MetaCyc_GJWO_2296_MONOMER or MetaCyc_GJWO_2783_MONOMER

36. MNXR24442_i, EC 1.1.1.100
   NADPH + a 3-oxo-behenoyl-[acp] <-> NADP(+) + a (R)-3-hydroxybehenoyl-[acp]  (intracellular)
   Genes: MetaCyc_GJWO_2296_MONOMER or MetaCyc_GJWO_2783_MONOMER

37. MNXR64011_i, EC 1.1.1.100
   H(+) + a cis,cis-delta13,31-3-oxo-C50:2-[acp] + NADPH <-> a cis,cis-delta13,31-3-hydroxy C50:2-[acp] + NADP(+)  (intracellular)
   Genes: MetaCyc_GJWO_2296_MONOMER or MetaCyc_GJWO_2783_MONOMER

38. MNXR24130_i, EC 1.1.1.100
   H(+) + a 3-oxo-cis-Δ5-dodecenoyl-[acp] + NADPH <-> a 3R-hydroxy cis Δ5-dodecenoyl-[acp] + NADP(+)  (intracellular)
   Genes: MetaCyc_GJWO_2296_MONOMER or MetaCyc_GJWO_2783_MONOMER

39. MNXR24131_i, EC 4.2.1.59
   a trans-Δ3-cis-Δ5-dodecenoyl-[acp] + H2O <-> a 3R-hydroxy cis Δ5-dodecenoyl-[acp]  (intracellular)

40. MNXR23878_i, EC 1.1.1.100
   H(+) + NADPH + a 3-oxo-myristoyl-[acp] <-> NADP(+) + an (3R)-3-hydroxymyristoyl-[acp]  (intracellular)
   Genes: MetaCyc_GJWO_2296_MONOMER or MetaCyc_GJWO_2783_MONOMER

41. MNXR38093_i, EC 2.3.1.191
   H(+) + UDP-2,3-bis(3-hydroxytetradecanoyl)-D-glucosamine(2-) + holo-[acyl-carrier protein] <-> UDP-3-O-[(3R)-3-hydroxytetradecanoyl]-D-glucosamine(1-) + an (3R)-3-hydroxymyristoyl-[acp]  (intracellular)
   Genes: MetaCyc_GJWO_3565_MONOMER

42. MNXR23879_i, EC 4.2.1.59
   H2O + a trans tetradec-2-enoyl-[acp] <-> an (3R)-3-hydroxymyristoyl-[acp]  (intracellular)
   Genes: MetaCyc_GJWO_3564_MONOMER

43. MNXR38095_i, EC 2.3.1.129
   UDP-N-acetyl-alpha-D-glucosamine(2-) + an (3R)-3-hydroxymyristoyl-[acp] <-> UDP-3-O-[(3R)-3-hydroxytetradecanoyl]-N-acetyl-alpha-D-glucosamine + holo-[acyl-carrier protein]  (intracellular)
   Genes: MetaCyc_GJWO_3563_MONOMER

44. MNXR47463_i, EC 2.3.1.41
   CO(2) + an acetoacetyl-[acp] + holo-[acyl-carrier protein] <-> acetyl-[acyl-carrier protein] + a malonyl-[acp]  (intracellular)
   Genes: MetaCyc_GJWO_1409_MONOMER or MetaCyc_GJWO_2781_MONOMER or MetaCyc_GJWO_2785_MONOMER

45. MNXR24531_i, EC 2.3.1.41
   CoA + CO(2) + a 3-oxo-behenoyl-[acp] <-> icosanoyl-CoA(4-) + a malonyl-[acp]  (intracellular)
   Genes: MetaCyc_GJWO_1409_MONOMER or MetaCyc_GJWO_2785_MONOMER

46. MNXR62017_i, EC 2.3.1.39
   H(+) + holo-[acyl-carrier protein] + malonyl-CoA <-> CoA + a malonyl-[acp]  (intracellular)
   Genes: MetaCyc_GJWO_2784_MONOMER

47. MNXR62388_i, EC 2.3.1.180
   a 3-oxo-glutaryl-[acp] methyl ester + CoA + CO(2) <-> a malonyl-[acp] + malonyl-CoA methyl ester  (intracellular)

48. MNXR37413_i, EC 2.3.1.41
   a 3-oxo-pimelyl-[acp] methyl ester + CO(2) + holo-[acyl-carrier protein] <-> a glutaryl-[acp] methyl ester + a malonyl-[acp]  (intracellular)

49. MNXR21508_i, EC 1.3.1.10
   H(+) + an enoylglutaryl-[acp] methyl ester + NADPH <-> a glutaryl-[acp] methyl ester + NADP(+)  (intracellular)
   Genes: MetaCyc_GJWO_2182_MONOMER

50. MNXR64052_i, EC 1.1.1.100
   H(+) + a cis-delta7-3-oxo-C26:1-[acp] + NADPH <-> a cis-delta7-3-hydroxyC26:1-[acp] + NADP(+)  (intracellular)
   Genes: MetaCyc_GJWO_2296_MONOMER or MetaCyc_GJWO_2783_MONOMER

51. MNXR64073_i, EC 1.1.1.100
   H(+) + a cis,cis-delta9,27-3-oxo-C46:2-[acp] + NADPH <-> a cis,cis-delta9,27-3-hydroxyC46:2-[acp] + NADP(+)  (intracellular)
   Genes: MetaCyc_GJWO_2296_MONOMER or MetaCyc_GJWO_2783_MONOMER

52. MNXR64065_i, EC 1.1.1.100
   H(+) + a cis,cis-delta15,27-3-oxo-C46:2-[acp] + NADPH <-> a cis,cis-delta15,27-3-hydroxyC46:2-[acp] + NADP(+)  (intracellular)
   Genes: MetaCyc_GJWO_2296_MONOMER or MetaCyc_GJWO_2783_MONOMER

53. MNXR64059_i, EC 1.1.1.100
   H(+) + a cis,cis-delta19,37-3-oxo-C56:2-[acp] + NADPH <-> a cis,cis-delta19,37-3-hydroxy-C56:2-[acp] + NADP(+)  (intracellular)
   Genes: MetaCyc_GJWO_2296_MONOMER or MetaCyc_GJWO_2783_MONOMER

54. MNXR64051_i, EC 1.1.1.100
   H(+) + a cis-delta15-3-oxo-C34:1-[acp] + NADPH <-> a cis-delta15-3-hydroxyC34:1-[acp] + NADP(+)  (intracellular)
   Genes: MetaCyc_GJWO_2296_MONOMER or MetaCyc_GJWO_2783_MONOMER

55. MNXR64039_i, EC 1.1.1.100
   H(+) + a cis-delta13-3-oxo-C32:1-[acp] + NADPH <-> a cis-delta13-3-hydroxyC32:1-[acp] + NADP(+)  (intracellular)
   Genes: MetaCyc_GJWO_2296_MONOMER or MetaCyc_GJWO_2783_MONOMER

56. MNXR23888_i, EC 1.1.1.100
   H(+) + a 3-oxo-petroslinoyl-[acp] + NADPH <-> a (R)-3-hydroxypetroselinoyl-[acp] + NADP(+)  (intracellular)
   Genes: MetaCyc_GJWO_2296_MONOMER or MetaCyc_GJWO_2783_MONOMER

57. MNXR21506_i, EC 1.1.1.100
   H(+) + a 3-oxo-glutaryl-[acp] methyl ester + NADPH <-> a 3R-hydroxyglutaryl-[acp] methyl ester + NADP(+)  (intracellular)
   Genes: MetaCyc_GJWO_2296_MONOMER or MetaCyc_GJWO_2783_MONOMER

58. MNXR21507_i, EC 4.2.1.59
   a 3R-hydroxyglutaryl-[acp] methyl ester <-> an enoylglutaryl-[acp] methyl ester + H2O  (intracellular)

59. MNXR64079_i, EC 1.1.1.100
   H(+) + a cis,cis-delta17,29-3-oxo-C48:2-[acp] + NADPH <-> a cis,cis-delta17,29-3-hydroxyC48:2-[acp] + NADP(+)  (intracellular)
   Genes: MetaCyc_GJWO_2296_MONOMER or MetaCyc_GJWO_2783_MONOMER

60. MNXR64035_i, EC 1.1.1.100
   H(+) + a cis-delta9-3-oxo-C28:1-[acp] + NADPH <-> a cis-delta9-3-hydroxyC28:1-[acp] + NADP(+)  (intracellular)
   Genes: MetaCyc_GJWO_2296_MONOMER or MetaCyc_GJWO_2783_MONOMER

61. MNXR64021_i, EC 1.1.1.100
   H(+) + a cis-delta11-3-oxo-C30:1-[acp] + NADPH <-> a cis-delta11-3-hydroxyC30:1-[acp] + NADP(+)  (intracellular)
   Genes: MetaCyc_GJWO_2296_MONOMER or MetaCyc_GJWO_2783_MONOMER

62. MNXR23882_i, EC 1.1.1.100
   H(+) + NADPH + a 3-oxo-palmitoyl-[acp] <-> an (R)-3-hydroxypalmitoyl-[acp] + NADP(+)  (intracellular)
   Genes: MetaCyc_GJWO_2296_MONOMER or MetaCyc_GJWO_2783_MONOMER

63. MNXR64043_i, EC 1.1.1.100
   H(+) + a cis-delta21-3-oxo-C40:1-[acp] + NADPH <-> a cis-delta21-3-hydroxyC40:1-[acp] + NADP(+)  (intracellular)
   Genes: MetaCyc_GJWO_2296_MONOMER or MetaCyc_GJWO_2783_MONOMER

64. MNXR64012_i, EC 1.1.1.100
   H(+) + a cis-delta19-3-oxo-C38:1-[acp] + NADPH <-> a cis-delta19-3-hydroxyC38:1-[acp] + NADP(+)  (intracellular)
   Genes: MetaCyc_GJWO_2296_MONOMER or MetaCyc_GJWO_2783_MONOMER

65. MNXR64031_i, EC 1.1.1.100
   H(+) + a cis,cis-delta13,25-3-oxo-C44:2-[acp] + NADPH <-> a cis,cis-delta13,25-3-hydroxyC44:2-[acp] + NADP(+)  (intracellular)
   Genes: MetaCyc_GJWO_2296_MONOMER or MetaCyc_GJWO_2783_MONOMER

66. MNXR23892_i, EC 1.1.1.100
   H(+) + a 3-oxo-cis-vaccenoyl-[acp] + NADPH <-> a (R)-3-hydroxy-cis-vaccenoyl-[acp] + NADP(+)  (intracellular)
   Genes: MetaCyc_GJWO_2296_MONOMER or MetaCyc_GJWO_2783_MONOMER

67. MNXR23893_i, EC 4.2.1.59
   a (R)-3-hydroxy-cis-vaccenoyl-[acp] <-> a cis-vaccen-2-enoyl-[acp] + H2O  (intracellular)

68. MNXR23894_i
   H(+) + a cis-vaccen-2-enoyl-[acp] + NADPH <-> a cis-vaccenoyl-[acp] + NADP(+)  (intracellular)

69. MNXR37890_i, EC 3.1.2.14
   H(+) + cis-vaccenate + holo-[acyl-carrier protein] <-> a cis-vaccenoyl-[acp] + H2O  (intracellular)

70. MNXR20965_i, EC 1.1.1.100
   H(+) + a 3-oxo-cis-Δ7-tetradecenoyl-[acp] + NADPH <-> a 3R-hydroxy cis Δ7-tetradecenoyl-[acp] + NADP(+)  (intracellular)
   Genes: MetaCyc_GJWO_2296_MONOMER or MetaCyc_GJWO_2783_MONOMER

71. MNXR20966_i, EC 4.2.1.59
   a 3R-hydroxy cis Δ7-tetradecenoyl-[acp] <-> a trans-Δ3-cis-Δ7-tetradecenoyl-[acp] + H2O  (intracellular)

72. MNXR20967_i, EC 1.3.1.10
   H(+) + a trans-Δ3-cis-Δ7-tetradecenoyl-[acp] + NADPH <-> a cis-Δ7-tetradecenoyl-[acp] + NADP(+)  (intracellular)
   Genes: MetaCyc_GJWO_2182_MONOMER

73. MNXR37316_i, EC 2.3.1.41
   a 3-oxo-cis-Δ9-hexadecenoyl-[acp] + CO(2) + holo-[acyl-carrier protein] <-> a cis-Δ7-tetradecenoyl-[acp] + a malonyl-[acp]  (intracellular)

74. RXN3O-1803
   a palmitoyl-[acp] + a malonyl-[acp] <-> a 3-oxo-stearoyl-[acp] + CO(2) + holo-[acyl-carrier protein]  (intracellular)

75. MNXR23932_i, EC 1.1.1.100
   H(+) + a 3-oxo-stearoyl-[acp] + NADPH <-> a (R)-3-hydroxystearoyl-[acp] + NADP(+)  (intracellular)

76. MNXR23933_i, EC 4.2.1.59
   a trans-octadec-2-enoyl-[acp] + H2O <-> a (R)-3-hydroxystearoyl-[acp]  (intracellular)

77. MNXR64091_i, EC 1.1.1.100
   H(+) + a cis,cis-delta19,31-3-oxo-C50:2-[acp] + NADPH <-> a cis,cis-delta19,31-3-hydroxyC50:2-[acp] + NADP(+)  (intracellular)
   Genes: MetaCyc_GJWO_2296_MONOMER or MetaCyc_GJWO_2783_MONOMER

78. MNXR64085_i, EC 1.1.1.100
   H(+) + a cis,cis-delta11,29-3-oxo-C48:2-[acp] + NADPH <-> a cis,cis-delta11,29-3-hydroxy C48:2-[acp] + NADP(+)  (intracellular)
   Genes: MetaCyc_GJWO_2296_MONOMER or MetaCyc_GJWO_2783_MONOMER

79. MNXR64074_i, EC 1.1.1.100
   H(+) + a cis,cis-delta21,39-3-oxo-C58:2-[acp] + NADPH <-> a cis,cis-delta21,39-3-hydroxyC58:2-[acp] + NADP(+)  (intracellular)
   Genes: MetaCyc_GJWO_2296_MONOMER or MetaCyc_GJWO_2783_MONOMER

80. MNXR64040_i, EC 1.1.1.100
   H(+) + a cis,cis-delta7,19-3-oxo-C38:2-[acp] + NADPH <-> a cis,cis-delta7,19-3-hydroxyC38:2-[acp] + NADP(+)  (intracellular)
   Genes: MetaCyc_GJWO_2296_MONOMER or MetaCyc_GJWO_2783_MONOMER

81. MNXR21510_i, EC 1.1.1.100
   H(+) + a 3-oxo-pimelyl-[acp] methyl ester + NADPH <-> a 3R-hydroxypimelyl-[acp] methyl ester + NADP(+)  (intracellular)
   Genes: MetaCyc_GJWO_2296_MONOMER or MetaCyc_GJWO_2783_MONOMER

82. MNXR21511_i, EC 4.2.1.59
   a 3R-hydroxypimelyl-[acp] methyl ester <-> an enoylpimelyl-[acp] methyl ester + H2O  (intracellular)

83. MNXR19616_i, EC 1.1.1.100
   H(+) + NADPH + a 3-oxoacyl-[acp] <-> NADP(+) + a (3R)-3-hydroxyacyl-[acyl-carrier protein]  (intracellular)
   Genes: MetaCyc_GJWO_2296_MONOMER or MetaCyc_GJWO_2783_MONOMER

84. MNXR19611_i, EC 4.2.1.59
   H2O + a trans-2-enoyl-[acyl-carrier protein] <-> a (3R)-3-hydroxyacyl-[acyl-carrier protein]  (intracellular)

85. MNXR63636_i, EC 1.2.1.76
   H(+) + NADPH + succinyl-CoA <-> CoA + 4-oxobutanoate + NADP(+)  (intracellular)
   Genes: MetaCyc_GJWO_505_MONOMER

86. MNXR64024_i, EC 1.1.1.100
   H(+) + a cis,cis-delta5,23-3-oxo-C42:2-[acp] + NADPH <-> a cis,cis-delta5,23-3-hydroxyC42:2-[acp] + NADP(+)  (intracellular)
   Genes: MetaCyc_GJWO_2296_MONOMER or MetaCyc_GJWO_2783_MONOMER

87. MNXR64017_i, EC 1.1.1.100
   H(+) + a cis,cis-delta15,33-3-oxo-C52:2-[acp] + NADPH <-> a cis,cis-delta15,33-3-hydroxy C52:2-[acp] + NADP(+)  (intracellular)
   Genes: MetaCyc_GJWO_2296_MONOMER or MetaCyc_GJWO_2783_MONOMER

88. MNXR64080_i, EC 1.1.1.100
   H(+) + a cis-delta5-3-oxo-C24:1-[acp] + NADPH <-> a cis-delta5-3-hydroxyC24:1-[acp] + NADP(+)  (intracellular)

89. MNXR64056_i, EC 1.1.1.100
   H(+) + a cis,cis-delta7,25-3-oxo-C44:2-[acp] + NADPH <-> a cis,cis-delta7,25-3-hydroxyC44:2-[acp] + NADP(+)  (intracellular)
   Genes: MetaCyc_GJWO_2296_MONOMER or MetaCyc_GJWO_2783_MONOMER

90. MNXR62742_i, EC 1.1.1.100
   H(+) + NADPH + a 3-oxo-docosapentaenoyl [acp] <-> NADP(+) + 3R-hydroxy-docosapentaenoyl [acp]  (intracellular)

91. MNXR20969_i, EC 1.1.1.100
   H(+) + a 3-oxo-cis-Δ9-hexadecenoyl-[acp] + NADPH <-> a 3R-hydroxy cis Δ9-hexadecenoyl-[acp] + NADP(+)  (intracellular)

92. MNXR20970_i, EC 4.2.1.59
   a 3R-hydroxy cis Δ9-hexadecenoyl-[acp] <-> a trans-Δ3-cis-Δ9-hexadecenoyl-[acp] + H2O  (intracellular)

93. MNXR20971_i, EC 1.3.1.10
   H(+) + a trans-Δ3-cis-Δ9-hexadecenoyl-[acp] + NADPH <-> NADP(+) + a palmitoleoyl-[acp]  (intracellular)
   Genes: MetaCyc_GJWO_2182_MONOMER

94. MNXR37224_i, EC 2.3.1.-
   (KDO)2-(palmitoleoyl)-lipid IVA + holo-[acyl-carrier protein] <-> a palmitoleoyl-[acp] + (KDO)2-lipid IVA  (intracellular)

95. MNXR37888_i, EC 3.1.2.14
   H2O + a palmitoleoyl-[acp] <-> H(+) + holo-[acyl-carrier protein] + palmitoleate  (intracellular)

96. MNXR37201_i, EC 2.3.1.-
   holo-[acyl-carrier protein] + Kdo2-lipid A(6-) <-> (KDO)2-(lauroyl)-lipid IVA + a myristoyl-[acp]  (intracellular)
   Genes: MetaCyc_GJWO_124_MONOMER or MetaCyc_GJWO_2009_MONOMER

97. MNXR37202_i, EC 2.3.1.-
   (KDO)2-(palmitoleoyl-myristoyl)-lipid A + holo-[acyl-carrier protein] <-> a myristoyl-[acp] + (KDO)2-(palmitoleoyl)-lipid IVA  (intracellular)
   Genes: MetaCyc_GJWO_2009_MONOMER

98. MNXR37885_i, EC 2.3.1.41
   CO(2) + a 3-oxo-palmitoyl-[acp] + holo-[acyl-carrier protein] <-> a myristoyl-[acp] + a malonyl-[acp]  (intracellular)

99. MNXR62884_i, EC 6.2.1.20
   ATP + myristate + holo-[acyl-carrier protein] <-> diphosphate(3-) + AMP + a myristoyl-[acp]  (intracellular)
   Genes: MetaCyc_GJWO_3879_MONOMER

100. MNXR23953_i, EC 1.3.1.9
   H(+) + NADH(2-) + a trans tetradec-2-enoyl-[acp] <-> a myristoyl-[acp] + NAD(+)  (intracellular)

101. MNXR23880_i, EC 1.3.1.39
   H(+) + NADPH + a trans tetradec-2-enoyl-[acp] <-> NADP(+) + a myristoyl-[acp]  (intracellular)

102. MNXR23864_i, EC 1.1.1.100
   H(+) + NADPH + a 3-oxo-hexanoyl-[acp] <-> an (R)-3-hydroxyhexanoyl-[acp] + NADP(+)  (intracellular)

103. MNXR64086_i, EC 1.1.1.100
   H(+) + a cis-delta17-3-oxo-C36:1-[acp] + NADPH <-> a cis-delta17-3-hydroxyC36:1-[acp] + NADP(+)  (intracellular)

104. MNXR62733_i, EC 1.1.1.100
   H(+) + NADPH + 3-oxo-eicosatrienoyl-CoA <-> NADP(+) + 3-hydroxy-eicosatrienoyl-CoA  (intracellular)
   Genes: MetaCyc_GJWO_2296_MONOMER or MetaCyc_GJWO_2783_MONOMER

105. MNXR63938_i, EC 1.5.1.-
   H(+) + NADPH + 7,8-dihydromonapterin <-> tetrahydromonapterin + NADP(+)  (intracellular)

106. MNXR23861_i, EC 1.1.1.100
   H(+) + NADPH + an acetoacetyl-[acp] <-> NADP(+) + a (R)-3-hydroxybutanoyl-[acp]  (intracellular)
   Genes: MetaCyc_GJWO_2296_MONOMER or MetaCyc_GJWO_2783_MONOMER

107. MNXR62131_i, EC 2.3.1.184
   H(+) + 5'-S-methyl-5'-thioadenosine + HAI-1 + holo-[acyl-carrier protein] <-> S-adenosyl-L-methionine + a (R)-3-hydroxybutanoyl-[acp]  (intracellular)
   Genes: MetaCyc_GJWO_2268_MONOMER

108. MNXR21608_i, EC 2.1.1.182
   N6-dimethyladenine1518/N6-dimethyladenine1519in 16S rRNA + 4 S-adenosyl-L-homocysteine <-> adenine1518/adenine1519 in 16S rRNA + 4 S-adenosyl-L-methionine  (intracellular)
   Genes: MetaCyc_GJWO_3688_MONOMER

109. MNXR37816_i, EC 2.1.1.131
   H(+) + S-adenosyl-L-methionine + cobalt-precorrin-3 <-> S-adenosyl-L-homocysteine + cobalt-precorrin-4  (intracellular)
   Genes: MetaCyc_GJWO_597_MONOMER

110. MNXR62408_i, EC 2.1.1.185
   H(+) + 2-O-methylguanosine2251 in 23S rRNA + S-adenosyl-L-homocysteine <-> guanosine2251 in 23S rRNA + S-adenosyl-L-methionine  (intracellular)
   Genes: MetaCyc_GJWO_536_MONOMER

111. S-adenosyl-L-methionine:(E)-prop-1-ene-1,2,3-tricarboxylate 2'-O-methyltransferase, EC 2.1.1.144
   trans-aconitate(3-) + S-adenosyl-L-methionine <-> S-adenosyl-L-homocysteine + (2E)-3-(methoxycarbonyl)pent-2-enedioate(2-)  (intracellular)
   Genes: MetaCyc_GJWO_1022_MONOMER or MetaCyc_GJWO_2701_MONOMER

112. S-Adenosyl-L-homocysteine aminohydrolase, EC 3.5.4.28
   H(+) + S-adenosyl-L-homocysteine + H2O <-> NH4(+) + S-inosyl-L-homocysteine zwitterion  (intracellular)
   Genes: MetaCyc_GJWO_3584_MONOMER

113. MNXR57681_i, EC 3.5.1.-, 3.5.1.19
   pyrazinecarboxamide + H2O <-> pyrazine-2-carboxylate + NH4(+)  (intracellular)
   Genes: MetaCyc_GJWO_2104_MONOMER

114. D-amino-acid:(acceptor) oxidoreductase (deaminating), EC 1.4.99.1
   H2O + a D-amino acid + an oxidized electron acceptor <-> H(+) + NH4(+) + AH2 + a 2-oxocarboxylate  (intracellular)
   Genes: MetaCyc_GJWO_290_MONOMER or MetaCyc_GJWO_2090_MONOMER

115. succinate:acceptor oxidoreductase, EC 1.3.99.1
   AH2 + fumarate(2-) <-> succinate(2-) + an oxidized electron acceptor  (intracellular)
   Genes: PANA5342_3115 or PANA5342_3116 or PANA5342_3117 or PANA5342_3118 or PANA5342_p10276

116. MNXR62777_i, EC 1.3.99.-
   H(+) + AH2 + N-methylmyosmine <-> (S)-nicotine + an oxidized electron acceptor  (intracellular)

117. MNXR62780_i
   H2O + an oxidized electron acceptor + 4-oxo-4-(pyridin-3-yl)butanoate <-> AH2 + 4-(6-hydroxypyridin-3-yl)-4-oxobutanoate  (intracellular)

118. NADH:acceptor oxidoreductase, EC 1.6.99.3, 1.6.99.5
   H(+) + NADH(2-) + an oxidized electron acceptor <-> AH2 + NAD(+)  (intracellular)
   Genes: MetaCyc_GJWO_1460_MONOMER or MetaCyc_GJWO_1461_MONOMER or MetaCyc_GJWO_1463_MONOMER or MetaCyc_GJWO_1464_MONOMER or MetaCyc_GJWO_1465_MONOMER or MetaCyc_GJWO_1466_MONOMER or MetaCyc_GJWO_1467_MONOMER or MetaCyc_GJWO_1468_MONOMER or MetaCyc_GJWO_1469_MONOMER or MetaCyc_GJWO_1470_MONOMER or MetaCyc_GJWO_1471_MONOMER or MetaCyc_GJWO_1472_MONOMER or MetaCyc_GJWO_2107_MONOMER or MetaCyc_GJWO_2693_MONOMER

119. MNXR62000_i
   pyruvate + AH2 <-> (S)-lactate + an oxidized electron acceptor  (intracellular)
   Genes: MetaCyc_GJWO_3437_MONOMER

120. MNXR62003_i, EC 1.1.99.13
   AH2 + 3'-ketolactose <-> an oxidized electron acceptor + alpha-lactose  (intracellular)

121. (R)-2-hydroxy-acid:acceptor 2-oxidoreductase, EC 1.1.99.6
   pyruvate + AH2 <-> (R)-lactate + an oxidized electron acceptor  (intracellular)
   Genes: MetaCyc_GJWO_1106_MONOMER or MetaCyc_GJWO_1124_MONOMER or MetaCyc_GJWO_1726_MONOMER or MetaCyc_GJWO_2659_MONOMER

122. donor:hydrogen-peroxide oxidoreductase, EC 1.11.1.16, 1.11.1.21, 1.11.1.7
   2 H2O + an oxidized electron acceptor <-> hydrogen peroxide + AH2  (intracellular)
   Genes: MetaCyc_GJWO_2366_MONOMER or MetaCyc_GJWO_2493_MONOMER or MetaCyc_GJWO_3493_MONOMER

123. AMP,sulfite:acceptor oxidoreductase (adenosine-5'-phosphosulfate-forming), EC 1.8.99.2
   2 H(+) + AMP + HSO(3)(-) + an oxidized electron acceptor <-> AH2 + adenosine 5'-phosphosulfate  (intracellular)
   Genes: MetaCyc_GJWO_993_MONOMER

124. NADPH:acceptor oxidoreductase, EC 1.6.99.1, 1.6.99.6
   H(+) + NADPH + an oxidized electron acceptor <-> AH2 + NADP(+)  (intracellular)
   Genes: MetaCyc_GJWO_712_MONOMER or MetaCyc_GJWO_2212_MONOMER or MetaCyc_GJWO_3449_MONOMER

125. D-Gluconate:acceptor 2-oxidoreductase, EC 1.1.99.3
   AH2 + 2-dehydro-D-gluconate <-> D-gluconate + an oxidized electron acceptor  (intracellular)
   Genes: MetaCyc_GJWO_14_MONOMER

126. MNXR62255_i
   2 H(+) + ascorbate + an oxidized electron acceptor <-> AH2 + Ascorbate radical  (intracellular)

127. MNXR63289_i
   H(+) + 2-acetyllactate + an oxidized electron acceptor <-> CO(2) + butane-2,3-dione + AH2  (intracellular)

128. MNXR63686_i, EC 1.1.1.-
   H(+) + 2-dehydro-L-idonate + AH2 <-> L-sorbosone 2,6-lactone + H2O + an oxidized electron acceptor  (intracellular)
   Genes: MetaCyc_GJWO_2368_MONOMER

129. MNXR63616_i
   L-xylo-hexos-2-ulose <-> L-sorbosone 2,6-lactone  (intracellular)

130. MNXR63618_i
   H(+) + ascorbate + AH2 <-> L-sorbosone 1,4-lactone + an oxidized electron acceptor  (intracellular)
   Genes: MetaCyc_GJWO_2368_MONOMER

131. MNXR63617_i
   L-xylo-hexos-2-ulose <-> L-sorbosone 1,4-lactone  (intracellular)

132. MNXR62055_i, EC 1.14.-.-
   H2O + 3-demethylubiquinol-8 + an oxidized electron acceptor <-> 5-methoxy-2-methyl-3-octaprenylhydroquinone + AH2 + dioxygen  (intracellular)
   Genes: MetaCyc_GJWO_3202_MONOMER

133. MNXR36762_i, EC 2.1.1.201
   H(+) + 5-methoxy-2-methyl-3-octaprenylhydroquinone + S-adenosyl-L-homocysteine <-> S-adenosyl-L-methionine + 6-methoxy-2-octaprenylhydroquinone  (intracellular)
   Genes: MetaCyc_GJWO_4315_MONOMER

134. MNXR36761_i, EC 1.14.13.-
   H2O + NADP(+) + 6-methoxy-2-octaprenylhydroquinone <-> H(+) + 2-methoxy-6-(all-trans-octaprenyl)phenol + dioxygen + NADPH  (intracellular)
   Genes: MetaCyc_GJWO_907_MONOMER

135. MNXR26753_i, EC 1.10.3.9
   2 plastoquinol-9 + dioxygen <-> 2 plastoquinone-9 + 2 H2O + 4 hnu  (intracellular)

136. Plastoquinol:oxidized-plastocyanin oxidoreductase, EC 1.10.9.1, 1.10.99.1
   2 H(+) + plastoquinol-9 + 2 an oxidized plastocyanin <-> 4 H(+) + plastoquinone-9 + 2 a reduced plastocyanin  (intracellular)

137. MNXR62581_i, EC 1.6.5.2
   H(+) + plastoquinone-9 + NADPH <-> plastoquinol-9 + NADP(+)  (intracellular)

138. MNXR62989_i, EC 1.1.1.100
   H(+) + NADPH + 3-oxo-docosapentaenoyl-CoA <-> NADP(+) + 3-hydroxy-docosapentaenoyl-CoA  (intracellular)
   Genes: MetaCyc_GJWO_2296_MONOMER or MetaCyc_GJWO_2783_MONOMER

139. RXN0-7021
   2-dehydro-L-idonate + NADPH + H(+) <-> L-idonate + NADP(+)  (intracellular)
   Genes: MetaCyc_GJWO_14_MONOMER

140. MNXR6719_i, EC 1.1.1.128, 1.1.1.264
   H(+) + NADPH + 5-dehydro-D-gluconate <-> L-idonate + NADP(+)  (intracellular)
   Genes: MetaCyc_GJWO_3785_MONOMER

141. MNXR21918_i, EC 1.1.1.264, 1.1.1.n8
   H(+) + NADH(2-) + 5-dehydro-D-gluconate <-> L-idonate + NAD(+)  (intracellular)

142. L-Histidinol:NAD+ oxidoreductase, EC 1.1.1.23
   3 H(+) + 2 NADH(2-) + L-histidine zwitterion <-> L-histidinol(1+) + H2O + 2 NAD(+)  (intracellular)
   Genes: PANA5342_1618 or MetaCyc_GJWO_1656_MONOMER

143. 4-(phosphonooxy)threonine:NAD oxidoreductase, EC 1.1.1.262
   NADH(2-) + 3-ammonio-2-oxopropyl phosphate(1-) + CO(2) <-> 4-(phosphonooxy)-L-threonine + NAD(+)  (intracellular)
   Genes: MetaCyc_GJWO_3687_MONOMER

144. MNXR4977_i, EC 1.1.1.58
   H(+) + NADH(2-) + D-tagaturonate <-> D-altronate + NAD(+)  (intracellular)
   Genes: MetaCyc_GJWO_617_MONOMER

145. MNXR63912_i, EC 1.6.5.3, 1.6.5.9
   H(+) + NADH(2-) + L-glutamine residue <-> an ubiquinol + NAD(+)  (intracellular)
   Genes: MetaCyc_GJWO_1460_MONOMER or MetaCyc_GJWO_1461_MONOMER or MetaCyc_GJWO_1463_MONOMER or MetaCyc_GJWO_1464_MONOMER or MetaCyc_GJWO_1465_MONOMER or MetaCyc_GJWO_1466_MONOMER or MetaCyc_GJWO_1467_MONOMER or MetaCyc_GJWO_1468_MONOMER or MetaCyc_GJWO_1469_MONOMER or MetaCyc_GJWO_1470_MONOMER or MetaCyc_GJWO_1471_MONOMER or MetaCyc_GJWO_1472_MONOMER or MetaCyc_GJWO_2107_MONOMER

146. MNXR62045_i, EC 1.6.5.3
   5 H(+) + NADH(2-) + L-glutamine residue <-> 4 H(+) + an ubiquinol + NAD(+)  (intracellular)
   Genes: MetaCyc_GJWO_1460_MONOMER or MetaCyc_GJWO_1461_MONOMER or MetaCyc_GJWO_1463_MONOMER or MetaCyc_GJWO_1464_MONOMER or MetaCyc_GJWO_1465_MONOMER or MetaCyc_GJWO_1466_MONOMER or MetaCyc_GJWO_1467_MONOMER or MetaCyc_GJWO_1468_MONOMER or MetaCyc_GJWO_1469_MONOMER or MetaCyc_GJWO_1470_MONOMER or MetaCyc_GJWO_1471_MONOMER or MetaCyc_GJWO_1472_MONOMER or MetaCyc_GJWO_2107_MONOMER

147. MNXR62394_i, EC 1.2.5.1
   H2O + pyruvate + L-glutamine residue <-> CO(2) + an ubiquinol + acetate  (intracellular)
   Genes: MetaCyc_GJWO_3626_MONOMER

148. MNXR63900_i, EC 1.1.5.3
   L-glutamine residue + sn-glycerol 3-phosphate(2-) <-> an ubiquinol + glycerone phosphate  (intracellular)
   Genes: MetaCyc_GJWO_360_MONOMER

149. MNXR63984_i
   H(+) + an ubiquinol + (S)-1-pyrroline-5-carboxylate <-> L-proline + L-glutamine residue  (intracellular)
   Genes: MetaCyc_GJWO_1888_MONOMER